A KEGG organism pathway
Organism: Corynebacterium pseudotuberculosis I19 (Prokaryotes > Bacteria > Actinomycetota > Corynebacterium)
Projected from a reference pathway through KEGG orthologs, so not all of it need apply to this organism.

Reactions
1D-myo-Inositol 3-phosphate => myo-Inositol. 1D-myo-Inositol 3-phosphate + H2O <=> myo-Inositol + Orthophosphate (R01187, EC 3.1.3.25). Catalysed by myo-inositol-1(or 4)-monophosphatase: CPI19_04680.
Inositol 1-phosphate => myo-Inositol. Inositol 1-phosphate + H2O <=> myo-Inositol + Orthophosphate (R01185, EC 3.1.3.25). Catalysed by myo-inositol-1(or 4)-monophosphatase: CPI19_04680.
Glycerone phosphate => D-Glyceraldehyde 3-phosphate. D-Glyceraldehyde 3-phosphate <=> Glycerone phosphate (R01015, EC 5.3.1.1). Catalysed by triosephosphate isomerase (TIM): CPI19_05940.
1D-myo-Inositol 3-phosphate => 1-Phosphatidyl-1D-myo-inositol 3-phosphate. 1D-myo-Inositol 3-phosphate + CDP-diacylglycerol <=> 1-Phosphatidyl-1D-myo-inositol 3-phosphate + CMP (R13328, EC 2.7.8.-). Catalysed by phosphatidylinositol phosphate synthase: CPI19_05545.
myo-Inositol 4-phosphate => myo-Inositol. myo-Inositol 4-phosphate + H2O <=> myo-Inositol + Orthophosphate (R01186, EC 3.1.3.25). Catalysed by myo-inositol-1(or 4)-monophosphatase: CPI19_04680.
D-Glucose 6-phosphate <=> 1D-myo-Inositol 3-phosphate (R07324, EC 5.5.1.4). Catalysed by myo-inositol-1-phosphate synthase: CPI19_00340.

The pathway described above: Inositol phosphate metabolism - Corynebacterium pseudotuberculosis I19
KEGG pathway cpx00562
Class: Metabolism > Carbohydrate metabolism
